Generated by homology with MetaCyc database (JunGeng/Microbiota-D3): L-lysine biosynthesis V
Organism: Acidaminococcus fermentans DSM 20731
3 reactions and 3 genes.

1. threo-isohomocitrate dehydrogenase;homo-isocitrate dehydrogenase;homoisocitrate dehydrogenase (RXN-7970), EC 1.1.1.87, 1.1.1.286
   (1R,2S)-homoisocitrate + NAD+ -> 2-oxoadipate + CO2 + NADH  (system)
   Genes: ACFER_RS10075
   Rhea 11901; KEGG R01934

2. 2-aminoadipatee:2-oxoglutarate aminotransferase;2-aminoadipate-2-oxoglutarate aminotransferase;L-2-aminoadipate aminotransferase;alpha-aminoadipate aminotransferase (2-AMINOADIPATE-AMINOTRANSFERASE-RXN), EC 2.6.1.39
   2-oxoglutarate + L-2-aminoadipate <-> 2-oxoadipate + L-glutamate  (system)
   Genes: ACFER_RS02330
   Rhea 12604; KEGG R01939

3. [LysW]-L-L-2-aminoadipate 6-kinase;[LysW]-L-2aminoadipate 6-kinase;[LysW]-L-2-aminoadipate 6-kinase (RXN-5182)
   ATP + C-terminal-L-glutamyl-gamma-L-alpha-aminoadipate(3-) -> ADP + C-terminal-L-glutamyl-gamma-L-alpha-aminoadipate 6-phosphate(4-)  (system)
   Genes: argB
   Rhea 28586; KEGG R09776

Genes: ACFER_RS10075, argB, ACFER_RS02330